One subsystem of output (mishakula-group/BioEMMA_article), a genome-scale metabolic model of an organism or community that the file does not name: 3 reactions and 11 genes.

- D-Mucic acid => H2O + 5-Dehydro-4-deoxy-D-glucarate in the cytosol. galactarate hydro-lyase (5-dehydro-4-deoxy-D-glucarate-forming) (EC 4.2.1.42), encoded by BJKHBEAE_01899 or BJKHBEAE_01931.
- H+ + 5-Dehydro-4-deoxy-D-glucarate => H2O + CO2 + 2,5-Dioxopentanoate in the cytosol. 5-Dehydro-4-deoxy-D-glucarate hydro-lyase (decarboxylating) (EC 4.2.1.41), no gene assigned.
- H2O + NADP + 2,5-Dioxopentanoate <=> 2 H+ + NADPH + 2-Oxoglutarate in the cytosol. 2,5-dioxopentanoate:NADP+ 5-oxidoreductase (EC 1.2.1.3), encoded by BJKHBEAE_00715 or BJKHBEAE_01515 or BJKHBEAE_02900 or BJKHBEAE_02964 or BJKHBEAE_03328 or BJKHBEAE_03393 or BJKHBEAE_03969 or BJKHBEAE_04001 or BJKHBEAE_04169.

Genes: BJKHBEAE_00715, BJKHBEAE_01515, BJKHBEAE_02900, BJKHBEAE_02964, BJKHBEAE_03328, BJKHBEAE_03393, BJKHBEAE_03969, BJKHBEAE_04001, BJKHBEAE_04169, BJKHBEAE_01899, BJKHBEAE_01931

Subsystem: D-galactarate degradation II